Drug metabolism in Homo sapiens (part 3 of 5)
Subsystem of Model Exported from COBRA Toolbox (h-escoffier/MetabolicMediaLibrary), a genome-scale metabolic model of Homo sapiens. It holds 573 reactions and 55 genes.

208. exit of 15-O-desmethyl tacrolimus into portal blood
   15-DMT or M-III, 15-O-desmethyl tacrolimus [cytoplasm] <=> 15-DMT or M-III, 15-O-desmethyl tacrolimus [extracellular]
   Evidence: PMID 12676880, 8732283, 12676880
   Note: Tacrolimus is a drug with high permeability to the intestinal membrane ; the low oral dose, its absorption is considered to complete quickly in the upper intestine after oral administration. The authors have shown that tacrolimus is an intrinsically high-permeability drug, but shows significant site dependence in intestinal permeability. The permeability was found to be highest at jejunum followed by ileum ; colon. Tacrolimus is metabolized in the small intestine, ; the metabolites enter portal blood or lumen.

209. demethylation of tacrolimus to 31-O-desmethyl tacrolimus in hepatocytes
   S-Adenosyl-L-Homocysteine + H+ + Tacrolimus => S-Adenosyl-L-Methionine + 31-DMT or M-II, 31-O-desmethyl tacrolimus  (endoplasmic_reticulum)

210. 31DMTitr
   31-DMT or M-II, 31-O-desmethyl tacrolimus [endoplasmic_reticulum] <=> 31-DMT or M-II, 31-O-desmethyl tacrolimus [cytoplasm]

211. efflux of 31-O-desmethyl tacrolimus into intestinal lumen by ABC transporter
   H2O [cytoplasm] + ATP [cytoplasm] + 31-DMT or M-II, 31-O-desmethyl tacrolimus [cytoplasm] => H+ [cytoplasm] + ADP [cytoplasm] + Orthophosphate [cytoplasm] + 31-DMT or M-II, 31-O-desmethyl tacrolimus [extracellular]
   Evidence: PMID 12190331
   Note: The metabolites of tacrolimus are better substrates of another active transporter than the parent, thus avoiding inhibition of metabolite efflux by the high concentrations of the parent drug.

212. exit of 31-O-desmethyl tacrolimus into portal blood
   31-DMT or M-II, 31-O-desmethyl tacrolimus [cytoplasm] <=> 31-DMT or M-II, 31-O-desmethyl tacrolimus [extracellular]
   Evidence: PMID 12676880, 8732283, 12676880
   Note: Tacrolimus is a drug with high permeability to the intestinal membrane ; the low oral dose, its absorption is considered to complete quickly in the upper intestine after oral administration. The authors have shown that tacrolimus is an intrinsically high-permeability drug, but shows significant site dependence in intestinal permeability. The permeability was found to be highest at jejunum followed by ileum ; colon. Tacrolimus is metabolized in the small intestine, ; the metabolites enter portal blood or lumen.

213. demethylation of cerivastatin-M23 to M24 in hepatocytes, EC 1.14.14.1, 1.14.13.-
   S-Adenosyl-L-Homocysteine + Oxygen + 2 H+ + NADPH + cerivastatin-M23 => S-Adenosyl-L-Methionine + NADP+ + Hydrogen Peroxide + cerivastatin-M24  (endoplasmic_reticulum)
   Genes: CYP2C8 or CYP3A4
   Evidence: PMID 10976657, 12433802, 9172950, 10976657, 20739906, 9804052, 11129127
   Note: M-24 results from the combination of both reactions as a secondary minor metabolite that is not detectable in human plasma. The HMG-CoA reductase inhibitory activity of the metabolites M-1, M-23 ; M-24 is similar to that of the parent drug, ; contributes 20 to 25%of totalHMG-CoAreductase inhibitory activity in plasma. CH2O not accounted for in product side, hence, methyl group acceptor (SAH) ; donor (SAM) added, additionally, h2o2 added instead of water for element balance.

214. CRVSM24itr
   cerivastatin-M24 [endoplasmic_reticulum] <=> cerivastatin-M24 [cytoplasm]

215. efflux of cerivastatin-M24 into bile
   H2O [cytoplasm] + ATP [cytoplasm] + cerivastatin-M24 [cytoplasm] => H+ [cytoplasm] + ADP [cytoplasm] + Orthophosphate [cytoplasm] + cerivastatin-M24 [extracellular]
   Genes: ABCG2
   Note: ABCG2 localized at the caanlicular side of hepatocytes, acts as an efflux transporter of cerivastatin.

216. exit of cerivastatin-M24 into hepatic vein
   cerivastatin-M24 [cytoplasm] <=> cerivastatin-M24 [extracellular]
   Evidence: PMID 10976657
   Note: both urinary ; biliary routes of elimination of the degradative metabolites of cerivastatin has been shown.

217. oxidation of fluvastatin to N-desisopropyl-fluvastatin in hepatocytes, EC 1.14.13.-
   3 S-Adenosyl-L-Homocysteine + Oxygen + 4 H+ + NADPH + fluvastatin => 3 S-Adenosyl-L-Methionine + NADP+ + Hydrogen Peroxide + N-desisopropyl-fluvastatin  (endoplasmic_reticulum)
   Genes: CYP2C9

218. DESFVSitr
   N-desisopropyl-fluvastatin [cytoplasm] <=> N-desisopropyl-fluvastatin [endoplasmic_reticulum]

219. oxidation of pravastatin to desacyl pravastatin in hepatocytes, EC 1.14.13.-
   5 S-Adenosyl-L-Homocysteine + 6 H+ + NADPH + pravastatin => 2 H2O + 5 S-Adenosyl-L-Methionine + NADP+ + desacyl dehydro-pravastatin  (endoplasmic_reticulum)
   Genes: CYP3A4

220. DSPVSitr
   desacyl dehydro-pravastatin [endoplasmic_reticulum] <=> desacyl dehydro-pravastatin [cytoplasm]

221. efflux of desacyl dehydro-pravastatin into bile
   H2O [cytoplasm] + ATP [cytoplasm] + desacyl dehydro-pravastatin [cytoplasm] => H+ [cytoplasm] + ADP [cytoplasm] + Orthophosphate [cytoplasm] + desacyl dehydro-pravastatin [extracellular]
   Genes: ABCC2 or ABCG2 or ABCB11

222. exit of desacyl dehydro-pravastatin into hepatic vein
   desacyl dehydro-pravastatin [cytoplasm] <=> desacyl dehydro-pravastatin [extracellular]
   Evidence: PMID 1680649, 11192473, 9804052, 16714062, 18563955
   Note: 12 different pravastatin metabolites has been detected in urine in case of humans, after oral administration of pravastatin. However, for this statin, both urine ; biliary excretion exists. Additionally, pravastatin undergoes extensive enterohepatic circulation, when exit is through biliary route.

223. formation of epoxy derivative of tacrolimus in hepatocytes
   3 S-Adenosyl-L-Homocysteine + Oxygen + 3 H+ + Tacrolimus => 3 S-Adenosyl-L-Methionine + 31-O-Desmethyl,19-Hydroxy,37, 39-Epoxy-tacrolimus  (endoplasmic_reticulum)

224. EPOXTACitr
   31-O-Desmethyl,19-Hydroxy,37, 39-Epoxy-tacrolimus [cytoplasm] <=> 31-O-Desmethyl,19-Hydroxy,37, 39-Epoxy-tacrolimus [endoplasmic_reticulum]

225. glucuronidation of 3-methoxy-acetaminophen in hepatocytes, EC 2.4.1.17
   S-Adenosyl-L-Homocysteine + Uridine-5'-Diphosphate-Glucuronate + 3-methoxy-acetaminophen => S-Adenosyl-L-Methionine + Uridine Diphosphate + glucuronide-conjugate of 3-methoxy-acetaminophen  (endoplasmic_reticulum)
   Genes: UGT1A9 or UGT1A6 or UGT1A1

226. GLC3MEACPitr
   glucuronide-conjugate of 3-methoxy-acetaminophen [cytoplasm] <=> glucuronide-conjugate of 3-methoxy-acetaminophen [endoplasmic_reticulum]

227. demethylation of rosuvastatin in hepatocytes, EC 1.14.13.-
   2 S-Adenosyl-L-Homocysteine + Oxygen + H+ + NADPH + rosuvastatin => 2 S-Adenosyl-L-Methionine + NADP+ + Hydrogen Peroxide + N-desmethyl-rosuvastatin  (endoplasmic_reticulum)
   Genes: CYP2C9 or CYP2C19

228. NDERSVitr
   N-desmethyl-rosuvastatin [cytoplasm] <=> N-desmethyl-rosuvastatin [endoplasmic_reticulum]

229. demethylation of nitropyridine metabolite of nifedipine in hepatocytes
   S-Adenosyl-L-Homocysteine + Nitropyridine metabolite of nifedipine => S-Adenosyl-L-Methionine + acid metabolite of nifedipine  (endoplasmic_reticulum)
   Evidence: PMID 3203042, 12814972, 3609112
   Note: The most important site of oxidative drug metabolism of nifedipine is the hepatic cytochrome P-450 system, the activity of which can be altered by various factors. In vitro expriments suggested, CYP3A4 ; CYP3A5 both contribute to nifedipine biotransformation in human liver microsomes, with CYP3A5 being metabolically less active than CYP3A4 in general. Direct evidence of extensive trans-hepatic extraction of nifedipine in man has confirmed that the liver is the principal site of first pass metabolism.

230. oxidation of acid metabolite of nifedipine in hepatocytes, EC 1.14.13.-, 1.14.14.1
   Oxygen + H+ + NADPH + acid metabolite of nifedipine => H2O + NADP+ + hydroxy metabolite of nifedipine  (endoplasmic_reticulum)
   Genes: CYP3A4 or CYP3A5
   Evidence: PMID 3203042, 12814972, 3609112
   Note: The most important site of oxidative drug metabolism of nifedipine is the hepatic cytochrome P-450 system, the activity of which can be altered by various factors. In vitro expriments suggested, CYP3A4 ; CYP3A5 both contribute to nifedipine biotransformation in human liver microsomes, with CYP3A5 being metabolically less active than CYP3A4 in general. Direct evidence of extensive trans-hepatic extraction of nifedipine in man has confirmed that the liver is the principal site of first pass metabolism.

231. NFDOHitr
   hydroxy metabolite of nifedipine [endoplasmic_reticulum] <=> hydroxy metabolite of nifedipine [cytoplasm]

232. lactonization of hydroxy metabolite of nifedipine in hepatocytes
   H+ + hydroxy metabolite of nifedipine <=> H2O + lactone form of nifedipine  (cytoplasm)
   Evidence: PMID 3203042, 12814972, 3609112
   Note: The most important site of oxidative drug metabolism of nifedipine is the hepatic cytochrome P-450 system, the activity of which can be altered by various factors. In vitro expriments suggested, CYP3A4 ; CYP3A5 both contribute to nifedipine biotransformation in human liver microsomes, with CYP3A5 being metabolically less active than CYP3A4 in general. Direct evidence of extensive trans-hepatic extraction of nifedipine in man has confirmed that the liver is the principal site of first pass metabolism.

233. exit of lactone form of nifedipine into portal vein
   lactone form of nifedipine [cytoplasm] <=> lactone form of nifedipine [extracellular]
   Evidence: PMID 3203042
   Note: no transporter has been identified

234. exit of hydroxy metabolite of nifedipine into portal vein
   hydroxy metabolite of nifedipine [cytoplasm] <=> hydroxy metabolite of nifedipine [extracellular]
   Evidence: PMID 3203042
   Note: no transporter has been identified

235. NFDACitr
   acid metabolite of nifedipine [endoplasmic_reticulum] <=> acid metabolite of nifedipine [cytoplasm]

236. exit of acid metabolite of nifedipine into portal vein
   acid metabolite of nifedipine [cytoplasm] <=> acid metabolite of nifedipine [extracellular]
   Evidence: PMID 3203042
   Note: no transporter has been identified

237. PAPitr
   Adenosine 3,5-Bismonophosphate [endoplasmic_reticulum] <=> Adenosine 3,5-Bismonophosphate [cytoplasm]

238. glucuronidation of thiomethyl-acetaminophen conjugate in hepatocytes
   Uridine-5'-Diphosphate-Glucuronate + thiomethyl-conjugate-acetaminophen => H+ + Uridine Diphosphate + glucuronide-thiomethyl-acetaminophen conjugate  (endoplasmic_reticulum)

239. GTACMPitr
   glucuronide-thiomethyl-acetaminophen conjugate [cytoplasm] <=> glucuronide-thiomethyl-acetaminophen conjugate [endoplasmic_reticulum]

240. formation of thiomethyl-sulphoxide-conjugate of acetaminophen in hepatocytes
   Oxygen + H+ + NADPH + thiomethyl-conjugate-acetaminophen => H2O + NADP+ + thiomethyl-sulphoxide-conjugate-acetaminophen  (endoplasmic_reticulum)
   Evidence: PMID 11215692
   Note: minor oxidative metabolite of acetaminophen

241. glucuronidation of thiomethyl-sulphoxide-conjugate of acetaminophen in hepatocytes
   Uridine-5'-Diphosphate-Glucuronate + thiomethyl-sulphoxide-conjugate-acetaminophen => H+ + Uridine Diphosphate + thiomethyl-sulphoxide-acetaminophen-glucuronide  (endoplasmic_reticulum)

242. TSACMGLUCitr
   thiomethyl-sulphoxide-acetaminophen-glucuronide [cytoplasm] <=> thiomethyl-sulphoxide-acetaminophen-glucuronide [endoplasmic_reticulum]

243. THSACMPitr
   thiomethyl-sulphoxide-conjugate-acetaminophen [endoplasmic_reticulum] <=> thiomethyl-sulphoxide-conjugate-acetaminophen [cytoplasm]

244. sulphation of thiomethyl-sulphoxide-conjugate of acetaminophen in hepatocytes
   3'-Phosphoadenylyl Sulfate + thiomethyl-sulphoxide-conjugate-acetaminophen => H+ + Adenosine 3,5-Bismonophosphate + thiomethyl-sulphoxide-acetaminophen-sulphate  (cytoplasm)

245. efflux of thiomethyl-sulphoxide-acetaminophen-sulphate into hepatic vein
   H2O [cytoplasm] + ATP [cytoplasm] + thiomethyl-sulphoxide-acetaminophen-sulphate [cytoplasm] => H+ [cytoplasm] + ADP [cytoplasm] + Orthophosphate [cytoplasm] + thiomethyl-sulphoxide-acetaminophen-sulphate [extracellular]
   Evidence: PMID 1026559, 11215692
   Note: The urinary metabolites after a therapeutic dose of paracetamol were identified as free paracetamol, paracetamol sulphate, 3-hydroxy-paracetamol-3-sulphate, 3-methoxy-paracetamol sulphate, paracetamol glucuronide, 3-methoxy-paracetamol glucuronide, paracetamol 3-cysteine conjugate ; paracetamol 3-mercapturate.

246. TMACMPitr
   thiomethyl-conjugate-acetaminophen [endoplasmic_reticulum] <=> thiomethyl-conjugate-acetaminophen [cytoplasm]

247. sulphation of thiomethyl-acetaminophen conjugate in hepatocytes
   3'-Phosphoadenylyl Sulfate + thiomethyl-conjugate-acetaminophen => H+ + Adenosine 3,5-Bismonophosphate + sulphate-conjugate of thiomethyl-acetaminophen  (cytoplasm)

248. efflux of sulphate-thiomethyl-acetaminophen conjugate into hepatic vein
   H2O [cytoplasm] + ATP [cytoplasm] + sulphate-conjugate of thiomethyl-acetaminophen [cytoplasm] => H+ [cytoplasm] + ADP [cytoplasm] + Orthophosphate [cytoplasm] + sulphate-conjugate of thiomethyl-acetaminophen [extracellular]
   Evidence: PMID 1026559, 11215692
   Note: The urinary metabolites after a therapeutic dose of paracetamol were identified as free paracetamol, paracetamol sulphate, 3-hydroxy-paracetamol-3-sulphate, 3-methoxy-paracetamol sulphate, paracetamol glucuronide, 3-methoxy-paracetamol glucuronide, paracetamol 3-cysteine conjugate ; paracetamol 3-mercapturate.

249. CRVSM31itr
   cerivastatin-M31 [cytoplasm] <=> cerivastatin-M31 [endoplasmic_reticulum]

250. CRVSM22itr
   cerivastatin-M22 [endoplasmic_reticulum] <=> cerivastatin-M22 [cytoplasm]

251. de-lactonization of cerivastatin-M22 to cerivastatin-M1 in hepatocytes
   H2O + H+ + S-Adenosyl-L-Homocysteine + cerivastatin-M22 => S-Adenosyl-L-Methionine + cerivastatin-M1  (cytoplasm)

252. formation of 3-methoxy-acetaminophen in hepatocytes
   S-Adenosyl-L-Methionine + 3-hydroxy-acetaminophen => H+ + S-Adenosyl-L-Homocysteine + 3-methoxy-acetaminophen  (cytoplasm)

253. sulphation of 3-methoxy-acetaminophen in hepatocytes
   3'-Phosphoadenylyl Sulfate + S-Adenosyl-L-Homocysteine + 3-methoxy-acetaminophen => Adenosine 3,5-Bismonophosphate + S-Adenosyl-L-Methionine + sulphate-conjugate-3-methoxy-acetaminophen  (cytoplasm)

254. thioesterase/ hydrolase for release of des-isoproylpropionic-acid-fluvastatin in hepatocytes
   H2O + 2 S-Adenosyl-L-Methionine + des-isoproylpropionic-acid-fluvastatin-CoA => 2 H+ + 2 S-Adenosyl-L-Homocysteine + CoA + des-isoproylpropionic-acid-fluvastatin  (cytoplasm)
   Evidence: PMID 9804052, 8104114

255. demethylation of AM1A to AM1A4N in hepatocytes
   H+ + S-Adenosyl-L-Homocysteine + AM1A (cyclosporine) => S-Adenosyl-L-Methionine + AM1A4N (cyclosporine)  (cytoplasm)

256. efflux of AM1A4N-cyclosporine into bile
   H2O [cytoplasm] + ATP [cytoplasm] + AM1A4N (cyclosporine) [cytoplasm] => H+ [cytoplasm] + ADP [cytoplasm] + Orthophosphate [cytoplasm] + AM1A4N (cyclosporine) [extracellular]
   Evidence: PMID 1788988, 8361996, 8595701, 3276417

257. demethylation of AM1c9 to AM1c4N9 in hepatocytes (alternative mechanism)
   H+ + S-Adenosyl-L-Homocysteine + AM1c9 (cyclosporine) => S-Adenosyl-L-Methionine + AM1c4N9 (cyclosporine)  (cytoplasm)

258. efflux of AM1c4N9-cyclosporine into bile
   H2O [cytoplasm] + ATP [cytoplasm] + AM1c4N9 (cyclosporine) [cytoplasm] => H+ [cytoplasm] + ADP [cytoplasm] + Orthophosphate [cytoplasm] + AM1c4N9 (cyclosporine) [extracellular]
   Evidence: PMID 1788988, 8361996, 8595701, 3276417

259. demethylation of AM9 to AM4N9 in hepatocytes
   H+ + S-Adenosyl-L-Homocysteine + AM9 (cyclosporine) => S-Adenosyl-L-Methionine + AM4N9 (cyclosporine)  (cytoplasm)

260. efflux of AM4N9-cyclosporine into hepatic vein
   AM4N9 (cyclosporine) [cytoplasm] <=> AM4N9 (cyclosporine) [extracellular]
   Evidence: PMID 8361996, 8595701, 3276417, 1788988

261. efflux of AM4N9-cyclosporine into bile
   H2O [cytoplasm] + ATP [cytoplasm] + AM4N9 (cyclosporine) [cytoplasm] => H+ [cytoplasm] + ADP [cytoplasm] + Orthophosphate [cytoplasm] + AM4N9 (cyclosporine) [extracellular]
   Evidence: PMID 8361996, 8595701, 3276417, 1788988

262. AM4N9CSitr
   AM4N9 (cyclosporine) [endoplasmic_reticulum] <=> AM4N9 (cyclosporine) [cytoplasm]

263. demethylation of cyclosporine to AM4N in hepatocytes
   H+ + S-Adenosyl-L-Homocysteine + cyclosporine => S-Adenosyl-L-Methionine + AM4N (cyclosporine)  (cytoplasm)

264. efflux of AM4N-cyclosporine into bile
   H2O [cytoplasm] + ATP [cytoplasm] + AM4N (cyclosporine) [cytoplasm] => H+ [cytoplasm] + ADP [cytoplasm] + Orthophosphate [cytoplasm] + AM4N (cyclosporine) [extracellular]
   Evidence: PMID 8361996, 8595701, 3276417, 1788988

265. efflux of AM4N (cyclosporine) into portal blood
   AM4N (cyclosporine) [cytoplasm] <=> AM4N (cyclosporine) [extracellular]
   Evidence: PMID 8849485, 1389941, 8361996, 8595701

266. AM4NCSitr
   AM4N (cyclosporine) [cytoplasm] <=> AM4N (cyclosporine) [endoplasmic_reticulum]

267. oxidation of AM4N to AM4N9 in hepatocytes
   Oxygen + H+ + NADPH + AM4N (cyclosporine) => H2O + NADP+ + AM4N9 (cyclosporine)  (endoplasmic_reticulum)
   Evidence: PMID 8361996, 2568911, 10503812
   Note: Christians et al. (1991e) proposed a metabolic pathway after metabolism of cyclosporin metabolites with a defined structure by human liver microsomes, identification of the metabolites generated ; further metabolism of these isolated metabolites. 1986). It consists of four main branches originating from metabolites AM l, AM9, AM lc ; AM4N of which AM 1, AM9 ; AM4N are considered to be first generation metabolites, originating directly from cyclosporin.

268. de-lactonization of cerivastatin-M31 to cerivastatin-M23 in hepatocytes
   H2O + H+ + S-Adenosyl-L-Homocysteine + cerivastatin-M31 => S-Adenosyl-L-Methionine + cerivastatin-M23  (cytoplasm)

269. efflux of cerivastatin-M23 into bile
   H2O [cytoplasm] + ATP [cytoplasm] + cerivastatin-M23 [cytoplasm] => H+ [cytoplasm] + ADP [cytoplasm] + Orthophosphate [cytoplasm] + cerivastatin-M23 [extracellular]
   Genes: ABCG2
   Note: ABCG2 localized at the caanlicular side of hepatocytes, acts as an efflux transporter of cerivastatin.

270. exit of cerivastatin-M23 into hepatic vein
   cerivastatin-M23 [cytoplasm] <=> cerivastatin-M23 [extracellular]
   Evidence: PMID 10976657
   Note: both urinary ; biliary routes of elimination of the degradative metabolites of cerivastatin has been shown.

271. exit of des-isoproylpropionic-acid-fluvastatin into hepatic vein
   des-isoproylpropionic-acid-fluvastatin [cytoplasm] <=> des-isoproylpropionic-acid-fluvastatin [extracellular]
   Evidence: PMID 8104114, 11368292
   Note: not detetcted in urine but found in plasma. Minor amounts of the conjugates of 5- ; 6-hydroxy-fluvastatin as well as the 4,5pentanoic acid derivative, the threo-isomer ; the trans-lactone of fluvastatin were detected in plasma.

272. efflux of sulphate-conjugate-3-methoxy-acetaminophen into hepatic vein
   H2O [cytoplasm] + ATP [cytoplasm] + sulphate-conjugate-3-methoxy-acetaminophen [cytoplasm] => H+ [cytoplasm] + ADP [cytoplasm] + Orthophosphate [cytoplasm] + sulphate-conjugate-3-methoxy-acetaminophen [extracellular]
   Evidence: PMID 1026559, 11215692
   Note: The urinary metabolites after a therapeutic dose of paracetamol were identified as free paracetamol, paracetamol sulphate, 3-hydroxy-paracetamol-3-sulphate, 3-methoxy-paracetamol sulphate, paracetamol glucuronide, 3-methoxy-paracetamol glucuronide, paracetamol 3-cysteine conjugate ; paracetamol 3-mercapturate.

273. 3MEACMPitr
   3-methoxy-acetaminophen [cytoplasm] <=> 3-methoxy-acetaminophen [endoplasmic_reticulum]

274. exit of cerivastatin-M1 into hepatic vein
   cerivastatin-M1 [cytoplasm] <=> cerivastatin-M1 [extracellular]
   Evidence: PMID 10976657
   Note: both urinary ; biliary routes of elimination of the degradative metabolites of cerivastatin has been shown.

275. efflux of cerivastatin-M1 into bile
   H2O [cytoplasm] + ATP [cytoplasm] + cerivastatin-M1 [cytoplasm] => H+ [cytoplasm] + ADP [cytoplasm] + Orthophosphate [cytoplasm] + cerivastatin-M1 [extracellular]
   Genes: ABCG2
   Note: ABCG2 localized at the caanlicular side of hepatocytes, acts as an efflux transporter of cerivastatin.

276. hydroxylation of cerivastatin-M1 to M24 in hepatocytes, EC 1.14.14.1, 1.14.13.-
   Oxygen + H+ + NADPH + cerivastatin-M1 => H2O + NADP+ + cerivastatin-M24  (endoplasmic_reticulum)
   Genes: CYP2C8 or CYP3A4
   Evidence: PMID 10976657, 12433802, 9172950, 10976657, 20739906, 9804052, 11129127
   Note: M-24 results from the combination of both reactions as a secondary minor metabolite that is not detectable in human plasma. The HMG-CoA reductase inhibitory activity of the metabolites M-1, M-23 ; M-24 is similar to that of the parent drug, ; contributes 20 to 25%of totalHMG-CoAreductase inhibitory activity in plasma.

277. glucuronidation of cerivastatin-M1, EC 2.4.1.17
   Uridine-5'-Diphosphate-Glucuronate + cerivastatin-M1 => H+ + Uridine Diphosphate + cerivastatin-M1-glucuronide  (endoplasmic_reticulum)
   Genes: UGT1A1 or UGT1A3

278. beta-glucuronidase of cerivastatin-M1-glucuronide to M1 form, EC 3.2.1.31
   H2O + cerivastatin-M1-glucuronide => D-Glucuronate + cerivastatin-M1  (endoplasmic_reticulum)
   Genes: GUSB
   Evidence: PMID 9172950, 11950779, 15801541
   Note: glucuronidation is a mjor pathway for inter-conversion of free acid form ; lactone forms, ; subsequent elimination of the drug.

279. hydroxylation of cerivastatin to M23 in hepatocytes, EC 1.14.14.1
   Oxygen + H+ + NADPH + cerivastatin => H2O + NADP+ + cerivastatin-M23  (endoplasmic_reticulum)
   Genes: CYP2C8
   Evidence: PMID 12433802, 9172950, 10976657, 20739906, 9804052, 11129127
   Note: The formation of M-23 was predominantly mediated by CYP2C8, whereas both CYP2C8 ; CYP3A4 catalyzed the formation of M-1. The HMG-CoA reductase inhibitory activity of the metabolites M-1, M-23 ; M-24 is similar to that of the parent drug, ; contributes 20 to 25%of totalHMG-CoAreductase inhibitory activity in plasma.

280. glucuronidation of cerivastatin-M23, EC 2.4.1.17
   Uridine-5'-Diphosphate-Glucuronate + cerivastatin-M23 => H+ + Uridine Diphosphate + cerivastatin-M23-glucuronide  (endoplasmic_reticulum)
   Genes: UGT1A1 or UGT1A3

281. beta-glucuronidase of cerivastatin-M23-glucuronide to M23 form, EC 3.2.1.31
   H2O + cerivastatin-M23-glucuronide => D-Glucuronate + cerivastatin-M23  (endoplasmic_reticulum)
   Genes: GUSB
   Evidence: PMID 9172950, 11950779, 15801541
   Note: glucuronidation is a mjor pathway for inter-conversion of free acid form ; lactone forms, ; subsequent elimination of the drug.

282. uptake of fluvastatin by enterocytes
   Bicarbonate [cytoplasm] + fluvastatin [extracellular] <=> Bicarbonate [extracellular] + fluvastatin [cytoplasm]
   Genes: SLCO2B1
   Note: OATP2B1 located at the apical surface of enterocytes of teh small intestine, aids in uptake of fluvastatin

283. efflux of fluvastatin into bile for excretion into faeces
   H2O [cytoplasm] + ATP [cytoplasm] + fluvastatin [cytoplasm] => H+ [cytoplasm] + ADP [cytoplasm] + Orthophosphate [cytoplasm] + fluvastatin [extracellular]

284. efflux of fluvastatin from enterocytes into portal blood
   fluvastatin [cytoplasm] <=> fluvastatin [extracellular]
   Evidence: PMID 11368292
   Note: Dissolution of fluvastatin along the gastrointestinal tract is rapid because of its high water solubility ; intestinal permeability. Fluvastatin efflux transporter are not identified. This reaction has been added based on physiological evidence.

285. threo isomer formation of fluvastatin
   fluvastatin => threo-isomer of fluvastain  (cytoplasm)
   Evidence: PMID 8104114
   Note: enzyme not known. Detected in plasma, in very minor proportions, at later time periods.

286. exit of threo-isomer of fluvastain into hepatic vein for excretion in urine
   threo-isomer of fluvastain [cytoplasm] <=> threo-isomer of fluvastain [extracellular]
   Evidence: PMID 8104114, 11368292
   Note: Minor amounts of the conjugates of 5- ; 6-hydroxy-fluvastatin as well as the 4,5pentanoic acid derivative, the threo-isomer ; the trans-lactone of fluvastatin were detected in plasma.

287. FVSitx
   fluvastatin [cytoplasm] <=> fluvastatin [peroxisome]

288. formation of deoxy-fluvastatin-dinor, EC 1.3.3.6, 4.2.1.17, 1.1.1.35, 2.3.1.16
   NAD+ + CoA + H2O + fluvastatin => H+ + NADH + Acetyl Coenzyme A + Hydrogen Peroxide + deoxy-fluvastatin-dinor  (peroxisome)
   Genes: ACOX1 or EHHADH or HSD17B4 or ACAA1
   Evidence: PMID 9804052, 8104114

289. DEOXFVSitx
   deoxy-fluvastatin-dinor [cytoplasm] <=> deoxy-fluvastatin-dinor [peroxisome]

290. FVSCOAhc
   ATP + CoA + fluvastatin => AMP + Diphosphate + fluvastatin-CoA form  (cytoplasm)

291. FVSCOAitx
   fluvastatin-CoA form [cytoplasm] <=> fluvastatin-CoA form [peroxisome]

292. beta oxidation (4 cycles) & CYP oxidation of fluvastatin-CoA to des-isoproylpropionic-acid-fluvastatin-CoA in hepatocytes, EC 1.3.3.6, 4.2.1.17, 1.1.1.35, 2.3.1.16, 1.14.13.-
   4 NAD+ + 4 CoA + 2 Oxygen + NADPH + fluvastatin-CoA form => 4 H+ + 4 NADH + 4 Acetyl Coenzyme A + 2 Hydrogen Peroxide + 2 H2O + NADP+ + des-isoproylpropionic-acid-fluvastatin-CoA  (peroxisome)
   Genes: ACOX1 or EHHADH or HSD17B4 or ACAA1 or CYP2C9
   Evidence: PMID 9804052, 8104114

293. PROFVSCOAitx
   des-isoproylpropionic-acid-fluvastatin-CoA [peroxisome] <=> des-isoproylpropionic-acid-fluvastatin-CoA [cytoplasm]

294. FVSitr
   fluvastatin [cytoplasm] <=> fluvastatin [endoplasmic_reticulum]

295. oxidation of fluvastatin to 5-hydroxy-fluvastatin in hepatocytes, EC 1.14.13.-, 1.14.14.1
   Oxygen + H+ + NADPH + fluvastatin => H2O + NADP+ + 5-hydroxy-fluvastatin  (endoplasmic_reticulum)
   Genes: CYP2C9 or CYP3A4 or CYP2C8 or CYP2D6
   Evidence: PMID 10064574, 11368292, 8104114, 9804052
   Note: In vitro metabolism studies, using human liver microsomal preparations, have demonstrated that fluvastatin is metabolised to 3 primary metabolites, 5-hydroxy-fluvastatin, 6-hydroxy-fluvastatin ; N-desisopropyl-fluvastatin. Main enzymes involved are CYP2C9, CYP3A4, ; CYP2C8. The most relevant enzyme for in vivo metabolic clearance of fluvastatin is predicted to be CYP2C9, because it is the only one forming all three metabolites found in vivo.

296. glucuronidation of 5-hydroxy-fluvastatin
   Uridine-5'-Diphosphate-Glucuronate + 5-hydroxy-fluvastatin => H+ + Uridine Diphosphate + 5-hydroxy-fluvastatin-glucuronide  (endoplasmic_reticulum)

297. 5OHFVSGLUitr
   5-hydroxy-fluvastatin-glucuronide [cytoplasm] <=> 5-hydroxy-fluvastatin-glucuronide [endoplasmic_reticulum]

298. glucuronidation of 6-hydroxy-fluvastatin
   Uridine-5'-Diphosphate-Glucuronate + 5-hydroxy-fluvastatin => H+ + Uridine Diphosphate + 6-hydroxy-fluvastatin-glucuronide  (endoplasmic_reticulum)

299. 6OHFVSGLUitr
   6-hydroxy-fluvastatin-glucuronide [cytoplasm] <=> 6-hydroxy-fluvastatin-glucuronide [endoplasmic_reticulum]

300. 5OHFVSitr
   5-hydroxy-fluvastatin [endoplasmic_reticulum] <=> 5-hydroxy-fluvastatin [cytoplasm]

301. efflux of 5-hydroxy-fluvastatin into bile for excretion into faeces
   H2O [cytoplasm] + ATP [cytoplasm] + 5-hydroxy-fluvastatin [cytoplasm] => H+ [cytoplasm] + ADP [cytoplasm] + Orthophosphate [cytoplasm] + 5-hydroxy-fluvastatin [extracellular]

302. oxidation of fluvastatin to 6-hydroxy-fluvastatin in hepatocytes, EC 1.14.13.-
   Oxygen + H+ + NADPH + fluvastatin => H2O + NADP+ + 6-hydroxy-fluvastatin  (endoplasmic_reticulum)
   Genes: CYP2C9
   Evidence: PMID 10064574, 11368292, 8104114, 9804052
   Note: In vitro metabolism studies, using human liver microsomal preparations, have demonstrated that fluvastatin is metabolised to 3 primary metabolites, 5-hydroxy-fluvastatin, 6-hydroxy-fluvastatin ; N-desisopropyl-fluvastatin. Main enzymes involved are CYP2C9, CYP3A4, ; CYP2C8. The most relevant enzyme for in vivo metabolic clearance of fluvastatin is predicted to be CYP2C9, because it is the only one forming all three metabolites found in vivo.

303. 6OHFVSitr
   6-hydroxy-fluvastatin [cytoplasm] <=> 6-hydroxy-fluvastatin [endoplasmic_reticulum]

304. glucuronidation of fluvastatin
   Uridine-5'-Diphosphate-Glucuronate + fluvastatin => H+ + Uridine Diphosphate + fluvstatin-glucuronide  (endoplasmic_reticulum)

305. spontaneous conversion of glucuronide to trans-lactone-fluvastatin in hepatocytes
   fluvstatin-glucuronide => D-Glucuronate + trans-lactone-fluvastatin  (endoplasmic_reticulum)

306. hydrolysis of lactone to fluvastatin in hepatocytes
   H2O + trans-lactone-fluvastatin => fluvastatin  (endoplasmic_reticulum)

307. TLACFVSitr
   trans-lactone-fluvastatin [endoplasmic_reticulum] <=> trans-lactone-fluvastatin [cytoplasm]

308. exit of trans-lactone-fluvastatin into hepatic vein for excretion in urine
   trans-lactone-fluvastatin [cytoplasm] <=> trans-lactone-fluvastatin [extracellular]
   Evidence: PMID 8104114, 11368292
   Note: Minor amounts of the conjugates of 5- ; 6-hydroxy-fluvastatin as well as the 4,5pentanoic acid derivative, the threo-isomer ; the trans-lactone of fluvastatin were detected in plasma.

309. uptake of pitavastatin by enterocytes
   Bicarbonate [cytoplasm] + pitavastatin [extracellular] <=> Bicarbonate [extracellular] + pitavastatin [cytoplasm]
   Genes: SLCO1A2 or SLCO2B1

310. uptake of pravastatin by enterocytes
   Bicarbonate [cytoplasm] + pravastatin [extracellular] <=> Bicarbonate [extracellular] + pravastatin [cytoplasm]
   Genes: SLCO2B1
   Evidence: PMID 12724351
   Note: The present study clarified by immunohistochemical analysis that in human small intestine, OATP-B is localized at the apical membrane of enterocytes. These observations strongly suggested that OATP-B is involved in the intestinal apical membrane transport of pravastatin. The Km value of pravastatin uptake by the membrane vesicles at pH 5.5 (15.2 mM) (Tamai et al., 1995a) was similar to IC50 value of pravastatin for the uptake of estrone-3-sulfate by OATP-B.

311. uptake of rosuvastatin by enterocytes
   Bicarbonate [cytoplasm] + rosuvastatin [extracellular] <=> Bicarbonate [extracellular] + rosuvastatin [cytoplasm]
   Genes: SLCO1A2 or SLCO2B1

312. uptake of simvastatin by hepatocytes
   Bicarbonate [cytoplasm] + simvastatin lactone form [extracellular] <=> Bicarbonate [extracellular] + simvastatin lactone form [cytoplasm]
   Genes: SLCO1B1
   Evidence: PMID 21245207, 19785645, 21942630, 21436344

313. efflux of simvastatin by P-gp from the enterocytes into lumen, EC 3.6.3.44
   H2O [cytoplasm] + ATP [cytoplasm] + simvastatin lactone form [cytoplasm] => H+ [cytoplasm] + ADP [cytoplasm] + Orthophosphate [cytoplasm] + simvastatin lactone form [extracellular]
   Genes: ABCB1
   Evidence: PMID 15616150
   Note: Bogman et al. (2001) confirmed that simvastatin, lovastatin, ; atorvastatin were P-glycoprotein inhibitors, whereas pravastatin was not. The lactone form of all three statins (i.e., atorvastatin, lovastatin, ; simvastatin) exhibited more potent P-glycoprotein inhibition compared with their corresponding acid forms. The IC50 values were similar among the three lactones ; up to 10-fold lower compared with their acid form. Pravastatin (acid form only), although much more hydrophilic compared with other three statins in the acid form, showed similar weak inhibition.

314. uptake of simvastatin by enterocytes
   simvastatin lactone form [extracellular] <=> simvastatin lactone form [cytoplasm]
   Evidence: PMID 16714062
   Note: all statins currently in market are well absorbed from the intestine. Simvastatin ; lovastatin are lipophylic, cross cell membrane by passive diffusion.

315. conversion of simvastatin pro-drug to active form, EC 3.1.1.2
   H2O + simvastatin lactone form => H+ + simvastatin dihydroxy acid form  (cytoplasm)
   Genes: PON3
   Evidence: PMID 1976071, 9321523, 1971563, 11950779
   Note: the pro-durg undrgoes hydrolysis to release the hydroxy acid form, which is the most potent inhibitor of HMG-CoA reductase enzyme. Dogs are most comparable to humans for metabolism of xenobiotics, where, the acid form is then released into plasma after extensive metabolism.

316. efflux of simvastatin dihydroxy acid form into bile
   H2O [cytoplasm] + ATP [cytoplasm] + simvastatin dihydroxy acid form [cytoplasm] => H+ [cytoplasm] + ADP [cytoplasm] + Orthophosphate [cytoplasm] + simvastatin dihydroxy acid form [extracellular]
   Genes: ABCB1

317. efflux of simvastatin dihydroxy acid form into hepatic vein
   simvastatin dihydroxy acid form [cytoplasm] <=> simvastatin dihydroxy acid form [extracellular]
   Evidence: PMID 1971563
   Note: dogs are most comparable to humans for xenobiotic metabolism. In dogs, 7% of simvastatin ; 20% of simvastatin acid reached systemic circulation unchanged.

318. conversion of open acid form to lactone form of simvastatin
   ATP + simvastatin dihydroxy acid form => AMP + Diphosphate + simvastatin lactone form  (cytoplasm)

319. SMVitr
   simvastatin lactone form [cytoplasm] <=> simvastatin lactone form [endoplasmic_reticulum]

320. formation of 3,5-dihydrodoil simvastatin, EC 1.14.13.-, 1.14.14.1
   Oxygen + H+ + NADPH + simvastatin lactone form => H2O + NADP+ + 3',5'-dihydrodiol-simvastatin-lactone form  (endoplasmic_reticulum)
   Genes: CYP3A4 or CYP3A5 or CYP2C8 or CYP2D6
   Evidence: PMID 9321523
   Note: The 3,5-dihydrodiol Simvastatin, an inactive metabolite, has not been reported previously. This metabolite also has been identified upon incubation of Simvastatin with rat liver microsomal preparations (unpublished results). One water molecule added to substrate side for element balance.

321. 35DSMVitr
   3',5'-dihydrodiol-simvastatin-lactone form [endoplasmic_reticulum] <=> 3',5'-dihydrodiol-simvastatin-lactone form [cytoplasm]

322. efflux of 3,5-dihydrodiol-simvastatin-lactone form into bile
   H2O [cytoplasm] + ATP [cytoplasm] + 3',5'-dihydrodiol-simvastatin-lactone form [cytoplasm] => H+ [cytoplasm] + ADP [cytoplasm] + Orthophosphate [cytoplasm] + 3',5'-dihydrodiol-simvastatin-lactone form [extracellular]

323. oxidation of simvastatin to 6-beta-hydroxy simvastatin, EC 1.14.13.-, 1.14.14.1
   Oxygen + H+ + NADPH + simvastatin lactone form => H2O + NADP+ + 6'-beta-hydroxy simvastatin lactone  (endoplasmic_reticulum)
   Genes: CYP3A4 or CYP3A5 or CYP2C8 or CYP2D6
   Evidence: PMID 9321523, 9804052, 1976071, 1971563, 15998357, 9217719, 16388406

324. acid catalyzed rearrangement of 6-beta-hydroxy-simvastatin to 3-hydroxy simvastatin, EC 1.14.13.-, 1.14.14.1
   6'-beta-hydroxy simvastatin lactone => 3'-hydroxy-simvastatin-lactone form  (endoplasmic_reticulum)
   Genes: CYP3A4 or CYP3A5 or CYP2C8 or CYP2D6
   Evidence: PMID 9321523, 9804052, 1976071, 1971563, 15998357, 9217719, 16388406

325. 3HSMVitr
   3'-hydroxy-simvastatin-lactone form [endoplasmic_reticulum] <=> 3'-hydroxy-simvastatin-lactone form [cytoplasm]

326. conversion of 3-hydroxy simvastatin lactone to acid form, EC 3.1.1.2
   H2O + 3'-hydroxy-simvastatin-lactone form => H+ + 3'-hydroxy-simvastatin-acid form  (cytoplasm)
   Genes: PON3
   Evidence: PMID 1976071, 9321523
   Note: this acid form of simvastatin has no inhibitory action on HMG-CoA reductase, but found in biliary secretion.

327. efflux of 3-hydroxy-simvastatin-acid form into bile
   H2O [cytoplasm] + ATP [cytoplasm] + 3'-hydroxy-simvastatin-acid form [cytoplasm] => H+ [cytoplasm] + ADP [cytoplasm] + Orthophosphate [cytoplasm] + 3'-hydroxy-simvastatin-acid form [extracellular]

328. 6HSMVitr
   6'-beta-hydroxy simvastatin lactone [endoplasmic_reticulum] <=> 6'-beta-hydroxy simvastatin lactone [cytoplasm]

329. conversion of 6-beta-hydroxy simvastatin lactone to acid form, EC 3.1.1.2
   H2O + 6'-beta-hydroxy simvastatin lactone => H+ + 6'-beta-hydroxy simvastatin acid  (cytoplasm)
   Genes: PON3
   Evidence: PMID 1976071, 9321523
   Note: biliary excretion of the acid forms of the simvastatin metabolites were observed. 6-beta-hydroxy simvastatin acid inhibits HMG-CoA reductase (50% inhibitory action of simvastatin dihydroxy form).

330. efflux of 6-beta-hydroxy simvastatin acid into bile
   H2O [cytoplasm] + ATP [cytoplasm] + 6'-beta-hydroxy simvastatin acid [cytoplasm] => H+ [cytoplasm] + ADP [cytoplasm] + Orthophosphate [cytoplasm] + 6'-beta-hydroxy simvastatin acid [extracellular]